Biosynthesis of amino acids - Escherichia coli APEC O78 (APEC)
KEGG pathway ecoa01230
Organism: Escherichia coli APEC O78 (APEC) (Prokaryotes > Bacteria > Enterobacteria > Escherichia)
Derived from the reference map by orthology, which does not show that the pathway is active here.
Class: Pathway map

Valine/isoleucine biosynthesis, pyruvate => valine / 2-oxobutanoate => isoleucine (module M00019, complete in this genome)
1. Pyruvate => (S)-2-Acetolactate. (S)-2-Acetolactate + CO2 <=> 2 Pyruvate (R00226, EC 2.2.1.6). Catalysed by acetolactate synthase I/II/III large subunit: APECO78_03840, APECO78_22210, APECO78_22685; acetolactate synthase I/III small subunit: ilvH (APECO78_03845), APECO78_22205; acetolactate synthase II small subunit: APECO78_22690.
2. (S)-2-Acetolactate <=> 3-Hydroxy-3-methyl-2-oxobutanoic acid (R05071, EC 1.1.1.86). Catalysed by ketol-acid reductoisomerase: APECO78_22715.
3. 3-Hydroxy-3-methyl-2-oxobutanoic acid => (R)-2,3-Dihydroxy-3-methylbutanoate. (R)-2,3-Dihydroxy-3-methylbutanoate + NADP+ <=> 3-Hydroxy-3-methyl-2-oxobutanoic acid + NADPH + H+ (R04440, EC 1.1.1.86). Catalysed by ketol-acid reductoisomerase: APECO78_22715.
Alternative to steps 2-3: (S)-2-Acetolactate => (R)-2,3-Dihydroxy-3-methylbutanoate. (R)-2,3-Dihydroxy-3-methylbutanoate + NADP+ <=> (S)-2-Acetolactate + NADPH + H+ (R04439, EC 1.1.1.86). Catalysed by ketol-acid reductoisomerase: APECO78_22715.
4. (R)-2,3-Dihydroxy-3-methylbutanoate => 3-Methyl-2-oxobutanoic acid. (R)-2,3-Dihydroxy-3-methylbutanoate <=> 3-Methyl-2-oxobutanoic acid + H2O (R04441, EC 4.2.1.9). Catalysed by dihydroxy-acid dehydratase: APECO78_22700.
5. 3-Methyl-2-oxobutanoic acid <=> L-Valine. L-Valine + 2-Oxoglutarate <=> 3-Methyl-2-oxobutanoic acid + L-Glutamate (R01214, EC 2.6.1.42). Catalysed by branched-chain amino acid aminotransferase: APECO78_22695.
6. New starting compound: 2-Oxobutanoate => (S)-2-Aceto-2-hydroxybutanoate. Pyruvate + 2-Oxobutanoate <=> (S)-2-Aceto-2-hydroxybutanoate + CO2 (R08648, EC 2.2.1.6). Catalysed by acetolactate synthase I/II/III large subunit: APECO78_03840, APECO78_22210, APECO78_22685; acetolactate synthase I/III small subunit: ilvH, APECO78_22205; acetolactate synthase II small subunit: APECO78_22690.
7. (S)-2-Aceto-2-hydroxybutanoate <=> (R)-3-Hydroxy-3-methyl-2-oxopentanoate (R05069, EC 1.1.1.86). Catalysed by ketol-acid reductoisomerase: APECO78_22715.
8. (R)-3-Hydroxy-3-methyl-2-oxopentanoate => (R)-2,3-Dihydroxy-3-methylpentanoate. (R)-2,3-Dihydroxy-3-methylpentanoate + NADP+ <=> (R)-3-Hydroxy-3-methyl-2-oxopentanoate + NADPH + H+ (R05068, EC 1.1.1.86). Catalysed by ketol-acid reductoisomerase: APECO78_22715.
9. (R)-2,3-Dihydroxy-3-methylpentanoate => (S)-3-Methyl-2-oxopentanoic acid. (R)-2,3-Dihydroxy-3-methylpentanoate <=> (S)-3-Methyl-2-oxopentanoic acid + H2O (R05070, EC 4.2.1.9). Catalysed by dihydroxy-acid dehydratase: APECO78_22700.
10. (S)-3-Methyl-2-oxopentanoic acid <=> L-Isoleucine. L-Isoleucine + 2-Oxoglutarate <=> (S)-3-Methyl-2-oxopentanoic acid + L-Glutamate (R02199, EC 2.6.1.42). Catalysed by branched-chain amino acid aminotransferase: APECO78_22695.

Lysine biosynthesis, succinyl-DAP pathway, aspartate => lysine (module M00016, complete in this genome)
1. L-Aspartate => 4-Phospho-L-aspartate. ATP + L-Aspartate <=> ADP + 4-Phospho-L-aspartate (R00480, EC 2.7.2.4). Catalysed by aspartate kinase: APECO78_00920; bifunctional aspartokinase / homoserine dehydrogenase 1: APECO78_03465; bifunctional aspartokinase / homoserine dehydrogenase 2: metL (APECO78_00485).
2. 4-Phospho-L-aspartate => L-Aspartate 4-semialdehyde. L-Aspartate 4-semialdehyde + Orthophosphate + NADP+ <=> 4-Phospho-L-aspartate + NADPH + H+ (R02291, EC 1.2.1.11). Catalysed by aspartate-semialdehyde dehydrogenase: APECO78_20960.
3. L-Aspartate 4-semialdehyde => (2S,4S)-4-Hydroxy-2,3,4,5-tetrahydrodipicolinate. L-Aspartate 4-semialdehyde + Pyruvate <=> (2S,4S)-4-Hydroxy-2,3,4,5-tetrahydrodipicolinate + H2O (R10147, EC 4.3.3.7). Catalysed by 4-hydroxy-tetrahydrodipicolinate synthase: APECO78_16105.
4. (2S,4S)-4-Hydroxy-2,3,4,5-tetrahydrodipicolinate => 2,3,4,5-Tetrahydrodipicolinate. 2,3,4,5-Tetrahydrodipicolinate + NAD+ + H2O <=> (2S,4S)-4-Hydroxy-2,3,4,5-tetrahydrodipicolinate + NADH + H+ (R04198, EC 1.17.1.8). Catalysed by 4-hydroxy-tetrahydrodipicolinate reductase: APECO78_03615. Alternatively: 2,3,4,5-Tetrahydrodipicolinate + NADP+ + H2O <=> (2S,4S)-4-Hydroxy-2,3,4,5-tetrahydrodipicolinate + NADPH + H+ (R04199, EC 1.17.1.8). Catalysed by 4-hydroxy-tetrahydrodipicolinate reductase: APECO78_03615.
5. 2,3,4,5-Tetrahydrodipicolinate => N-Succinyl-2-L-amino-6-oxoheptanedioate. Succinyl-CoA + 2,3,4,5-Tetrahydrodipicolinate + H2O <=> CoA + N-Succinyl-2-L-amino-6-oxoheptanedioate (R04365, EC 2.3.1.117). Catalysed by 2,3,4,5-tetrahydropyridine-2,6-dicarboxylate N-succinyltransferase: APECO78_04260.
6. N-Succinyl-2-L-amino-6-oxoheptanedioate => N-Succinyl-LL-2,6-diaminoheptanedioate. N-Succinyl-LL-2,6-diaminoheptanedioate + 2-Oxoglutarate <=> N-Succinyl-2-L-amino-6-oxoheptanedioate + L-Glutamate (R04475, EC 2.6.1.17). Catalysed by acetylornithine/N-succinyldiaminopimelate aminotransferase: argD (APECO78_20590).
7. N-Succinyl-LL-2,6-diaminoheptanedioate => LL-2,6-Diaminoheptanedioate. N-Succinyl-LL-2,6-diaminoheptanedioate + H2O <=> Succinate + LL-2,6-Diaminoheptanedioate (R02734, EC 3.5.1.18). Catalysed by succinyl-diaminopimelate desuccinylase: APECO78_16055.
8. LL-2,6-Diaminoheptanedioate <=> meso-2,6-Diaminoheptanedioate (R02735, EC 5.1.1.7). Catalysed by diaminopimelate epimerase: APECO78_22880.
9. meso-2,6-Diaminoheptanedioate => L-Lysine. meso-2,6-Diaminoheptanedioate <=> L-Lysine + CO2 (R00451, EC 4.1.1.20). Catalysed by diaminopimelate decarboxylase: APECO78_17800.

Methionine biosynthesis, aspartate => homoserine => methionine (module M00017, complete in this genome)
1. L-Aspartate => 4-Phospho-L-aspartate. Reaction R00480 (APECO78_00920, APECO78_03465, metL), as in step 1 of module M00016.
2. 4-Phospho-L-aspartate => L-Aspartate 4-semialdehyde. Reaction R02291 (APECO78_20960), as in step 2 of module M00016.
3. L-Aspartate 4-semialdehyde => L-Homoserine. L-Homoserine + NAD+ <=> L-Aspartate 4-semialdehyde + NADH + H+ (R01773, EC 1.1.1.3). Catalysed by bifunctional aspartokinase / homoserine dehydrogenase 1: APECO78_03465; bifunctional aspartokinase / homoserine dehydrogenase 2: metL. Alternatively: L-Homoserine + NADP+ <=> L-Aspartate 4-semialdehyde + NADPH + H+ (R01775, EC 1.1.1.3). Catalysed by bifunctional aspartokinase / homoserine dehydrogenase 1: APECO78_03465; bifunctional aspartokinase / homoserine dehydrogenase 2: metL.
4. L-Homoserine => O-Succinyl-L-homoserine. Succinyl-CoA + L-Homoserine <=> CoA + O-Succinyl-L-homoserine (R01777, EC 2.3.1.46). Catalysed by homoserine O-succinyltransferase/O-acetyltransferase: APECO78_00810.
5. O-Succinyl-L-homoserine => L-Cystathionine. O-Succinyl-L-homoserine + L-Cysteine <=> L-Cystathionine + Succinate (R03260, EC 2.5.1.48). Catalysed by cystathionine gamma-synthase: APECO78_00480.
6. From the product of step 3: L-Homoserine => O-Phospho-L-homoserine. ATP + L-Homoserine <=> ADP + O-Phospho-L-homoserine (R01771, EC 2.7.1.39). Catalysed by homoserine kinase: APECO78_03470.
7. O-Phospho-L-homoserine => L-Cystathionine. Reaction R13363. No gene is listed for this step.
8. L-Cystathionine => L-Homocysteine. L-Cystathionine + H2O <=> L-Homocysteine + Ammonia + Pyruvate (R01286, EC 4.4.1.13). Catalysed by cysteine-S-conjugate beta-lyase: APECO78_18825; cysteine-S-conjugate beta-lyase: APECO78_11920.
9. L-Homocysteine => L-Methionine. 5-Methyltetrahydrofolate + L-Homocysteine <=> Tetrahydrofolate + L-Methionine (R00946, EC 2.1.1.13). Catalysed by 5-methyltetrahydrofolate--homocysteine methyltransferase: metH (APECO78_00840). Alternatively: 5-Methyltetrahydropteroyltri-L-glutamate + L-Homocysteine <=> Tetrahydropteroyltri-L-glutamate + L-Methionine (R04405, EC 2.1.1.14). Catalysed by 5-methyltetrahydropteroyltriglutamate--homocysteine methyltransferase: APECO78_22975.

Histidine biosynthesis, PRPP => histidine (module M00026, complete in this genome)
1. 5-Phospho-alpha-D-ribose 1-diphosphate => 1-(5-Phospho-D-ribosyl)-ATP. 1-(5-Phospho-D-ribosyl)-ATP + Diphosphate <=> ATP + 5-Phospho-alpha-D-ribose 1-diphosphate (R01071, EC 2.4.2.17). Catalysed by ATP phosphoribosyltransferase: hisG (APECO78_13830).
2. 1-(5-Phospho-D-ribosyl)-ATP => Phosphoribosyl-AMP. 1-(5-Phospho-D-ribosyl)-ATP + H2O <=> Phosphoribosyl-AMP + Diphosphate (R04035, EC 3.6.1.31). Catalysed by phosphoribosyl-AMP cyclohydrolase / phosphoribosyl-ATP pyrophosphohydrolase: APECO78_13865.
3. Phosphoribosyl-AMP => 5-(5-Phospho-D-ribosylaminoformimino)-1-(5-phosphoribosyl)-imidazole-4-carboxamide. Phosphoribosyl-AMP + H2O <=> 5-(5-Phospho-D-ribosylaminoformimino)-1-(5-phosphoribosyl)-imidazole-4-carboxamide (R04037, EC 3.5.4.19). Catalysed by phosphoribosyl-AMP cyclohydrolase / phosphoribosyl-ATP pyrophosphohydrolase: APECO78_13865.
4. 5-(5-Phospho-D-ribosylaminoformimino)-1-(5-phosphoribosyl)-imidazole-4-carboxamide <=> N-(5'-Phospho-D-1'-ribulosylformimino)-5-amino-1-(5''-phospho-D-ribosyl)-4-imidazolecarboxamide (R04640, EC 5.3.1.16). Catalysed by phosphoribosylformimino-5-aminoimidazole carboxamide ribotide isomerase: APECO78_13855.
5. N-(5'-Phospho-D-1'-ribulosylformimino)-5-amino-1-(5''-phospho-D-ribosyl)-4-imidazolecarboxamide => D-erythro-1-(Imidazol-4-yl)glycerol 3-phosphate. N-(5'-Phospho-D-1'-ribulosylformimino)-5-amino-1-(5''-phospho-D-ribosyl)-4-imidazolecarboxamide + L-Glutamine <=> D-erythro-1-(Imidazol-4-yl)glycerol 3-phosphate + 1-(5'-Phosphoribosyl)-5-amino-4-imidazolecarboxamide + L-Glutamate (R04558, EC 4.3.2.10). Catalysed by imidazole glycerol-phosphate synthase subunit HisF: APECO78_13860; imidazole glycerol-phosphate synthase subunit HisH: hisH (APECO78_13850).
6. D-erythro-1-(Imidazol-4-yl)glycerol 3-phosphate => 3-(Imidazol-4-yl)-2-oxopropyl phosphate. D-erythro-1-(Imidazol-4-yl)glycerol 3-phosphate <=> 3-(Imidazol-4-yl)-2-oxopropyl phosphate + H2O (R03457, EC 4.2.1.19). Catalysed by imidazoleglycerol-phosphate dehydratase / histidinol-phosphatase: APECO78_13845.
7. 3-(Imidazol-4-yl)-2-oxopropyl phosphate => L-Histidinol phosphate. L-Histidinol phosphate + 2-Oxoglutarate <=> 3-(Imidazol-4-yl)-2-oxopropyl phosphate + L-Glutamate (R03243, EC 2.6.1.9). Catalysed by histidinol-phosphate aminotransferase: APECO78_13840.
8. L-Histidinol phosphate => L-Histidinol. L-Histidinol phosphate + H2O <=> L-Histidinol + Orthophosphate (R03013, EC 3.1.3.15). Catalysed by imidazoleglycerol-phosphate dehydratase / histidinol-phosphatase: APECO78_13845.
9. L-Histidinol => L-Histidinal. L-Histidinol + NAD+ <=> L-Histidinal + NADH + H+ (R03012, EC 1.1.1.23). Catalysed by histidinol dehydrogenase: hisD (APECO78_13835).
10. L-Histidinal => L-Histidine. L-Histidinal + H2O + NAD+ <=> L-Histidine + NADH + H+ (R01163, EC 1.1.1.23). Catalysed by histidinol dehydrogenase: hisD.

Shikimate pathway, phosphoenolpyruvate + erythrose-4P => chorismate (module M00022, complete in this genome)
1. Phosphoenolpyruvate + D-Erythrose 4-phosphate => 2-Dehydro-3-deoxy-D-arabino-heptonate 7-phosphate. Phosphoenolpyruvate + D-Erythrose 4-phosphate + H2O <=> 2-Dehydro-3-deoxy-D-arabino-heptonate 7-phosphate + Orthophosphate (R01826, EC 2.5.1.54). Catalysed by 3-deoxy-7-phosphoheptulonate synthase: APECO78_07265, APECO78_12345, APECO78_16725.
2. 2-Dehydro-3-deoxy-D-arabino-heptonate 7-phosphate => 3-Dehydroquinate. 2-Dehydro-3-deoxy-D-arabino-heptonate 7-phosphate <=> 3-Dehydroquinate + Orthophosphate (R03083, EC 4.2.3.4). Catalysed by 3-dehydroquinate synthase: APECO78_20735.
3. 3-Dehydroquinate => 3-Dehydroshikimate. 3-Dehydroquinate <=> 3-Dehydroshikimate + H2O (R03084, EC 4.2.1.10). Catalysed by 3-dehydroquinate dehydratase I: aroD (APECO78_12285).
4. 3-Dehydroshikimate => Shikimate. Shikimate + NADP+ <=> 3-Dehydroshikimate + NADPH + H+ (R02413, EC 1.1.1.25). Catalysed by shikimate dehydrogenase: APECO78_20195.
5. Shikimate => Shikimate 3-phosphate. ATP + Shikimate <=> ADP + Shikimate 3-phosphate (R02412, EC 2.7.1.71). Catalysed by shikimate kinase: APECO78_05445, aroK (APECO78_20740).
6. Shikimate 3-phosphate => 5-O-(1-Carboxyvinyl)-3-phosphoshikimate. Phosphoenolpyruvate + Shikimate 3-phosphate <=> Orthophosphate + 5-O-(1-Carboxyvinyl)-3-phosphoshikimate (R03460, EC 2.5.1.19). Catalysed by 3-phosphoshikimate 1-carboxyvinyltransferase: APECO78_08520.
7. 5-O-(1-Carboxyvinyl)-3-phosphoshikimate => Chorismate. 5-O-(1-Carboxyvinyl)-3-phosphoshikimate <=> Chorismate + Orthophosphate (R01714, EC 4.2.3.5). Catalysed by chorismate synthase: APECO78_15465.

Tryptophan biosynthesis, chorismate => tryptophan (module M00023, complete in this genome)
1. Chorismate => Anthranilate. Chorismate + Ammonia <=> Anthranilate + Pyruvate + H2O (R00985, EC 4.1.3.27). Catalysed by anthranilate synthase component I: APECO78_10185; anthranilate synthase/phosphoribosyltransferase: APECO78_10180. Alternatively: Chorismate + L-Glutamine <=> Anthranilate + Pyruvate + L-Glutamate (R00986, EC 4.1.3.27). Catalysed by anthranilate synthase component I: APECO78_10185; anthranilate synthase/phosphoribosyltransferase: APECO78_10180.
2. Anthranilate => N-(5-Phospho-D-ribosyl)anthranilate. N-(5-Phospho-D-ribosyl)anthranilate + Diphosphate <=> Anthranilate + 5-Phospho-alpha-D-ribose 1-diphosphate (R01073, EC 2.4.2.18). Catalysed by anthranilate synthase/phosphoribosyltransferase: APECO78_10180.
3. N-(5-Phospho-D-ribosyl)anthranilate <=> 1-(2-Carboxyphenylamino)-1-deoxy-D-ribulose 5-phosphate (R03509, EC 5.3.1.24). Catalysed by indole-3-glycerol phosphate synthase / phosphoribosylanthranilate isomerase: APECO78_10175.
4. 1-(2-Carboxyphenylamino)-1-deoxy-D-ribulose 5-phosphate => Indoleglycerol phosphate. 1-(2-Carboxyphenylamino)-1-deoxy-D-ribulose 5-phosphate <=> Indoleglycerol phosphate + CO2 + H2O (R03508, EC 4.1.1.48). Catalysed by indole-3-glycerol phosphate synthase / phosphoribosylanthranilate isomerase: APECO78_10175.
5. Indoleglycerol phosphate => L-Tryptophan. L-Serine + Indoleglycerol phosphate <=> L-Tryptophan + D-Glyceraldehyde 3-phosphate + H2O (R02722, EC 4.2.1.20). Catalysed by tryptophan synthase alpha chain: trpA (APECO78_10165); tryptophan synthase beta chain: APECO78_10170.

Glycolysis, core module involving three-carbon compounds (module M00002, complete in this genome)
1. Glycerone phosphate <=> D-Glyceraldehyde 3-phosphate. D-Glyceraldehyde 3-phosphate <=> Glycerone phosphate (R01015, EC 5.3.1.1). Catalysed by triosephosphate isomerase (TIM): APECO78_00350.
2. D-Glyceraldehyde 3-phosphate <=> 3-Phospho-D-glyceroyl phosphate. D-Glyceraldehyde 3-phosphate + Orthophosphate + NAD+ <=> 3-Phospho-D-glyceroyl phosphate + NADH + H+ (R01061, EC 1.2.1.12). Catalysed by glyceraldehyde 3-phosphate dehydrogenase (phosphorylating): APECO78_10795, APECO78_12690.
3. 3-Phospho-D-glyceroyl phosphate <=> 3-Phospho-D-glycerate. ATP + 3-Phospho-D-glycerate <=> ADP + 3-Phospho-D-glyceroyl phosphate (R01512, EC 2.7.2.3). Catalysed by phosphoglycerate kinase: APECO78_18345.
4. 3-Phospho-D-glycerate <=> 2-Phospho-D-glycerate. 2-Phospho-D-glycerate <=> 3-Phospho-D-glycerate (R01518, EC 5.4.2.11, 5.4.2.12). Catalysed by 2,3-bisphosphoglycerate-dependent phosphoglycerate mutase: APECO78_07270; 2,3-bisphosphoglycerate-independent phosphoglycerate mutase: APECO78_21905; 2,3-bisphosphoglycerate-dependent phosphoglycerate mutase: APECO78_03425.
5. 2-Phospho-D-glycerate <=> Phosphoenolpyruvate. 2-Phospho-D-glycerate <=> Phosphoenolpyruvate + H2O (R00658, EC 4.2.1.11). Catalysed by enolase 1/2/3: APECO78_17510.
6. Phosphoenolpyruvate => Pyruvate. ATP + Pyruvate <=> ADP + Phosphoenolpyruvate (R00200, EC 2.7.1.40). Catalysed by pyruvate kinase: APECO78_12195, APECO78_13085.

Ornithine biosynthesis, glutamate => ornithine (module M00028, complete in this genome)
1. L-Glutamate => N-Acetyl-L-glutamate. Acetyl-CoA + L-Glutamate <=> CoA + N-Acetyl-L-glutamate (R00259, EC 2.3.1.1). Catalysed by amino-acid N-acetyltransferase: APECO78_17695.
2. N-Acetyl-L-glutamate => N-Acetyl-L-glutamate 5-phosphate. ATP + N-Acetyl-L-glutamate <=> ADP + N-Acetyl-L-glutamate 5-phosphate (R02649, EC 2.7.2.8). Catalysed by acetylglutamate kinase: APECO78_00585.
3. N-Acetyl-L-glutamate 5-phosphate => N-Acetyl-L-glutamate 5-semialdehyde. N-Acetyl-L-glutamate 5-semialdehyde + Orthophosphate + NADP+ <=> N-Acetyl-L-glutamate 5-phosphate + NADPH + H+ (R03443, EC 1.2.1.38). Catalysed by N-acetyl-gamma-glutamyl-phosphate reductase: APECO78_00580.
4. N-Acetyl-L-glutamate 5-semialdehyde => N-Acetylornithine. N-Acetylornithine + 2-Oxoglutarate <=> N-Acetyl-L-glutamate 5-semialdehyde + L-Glutamate (R02283, EC 2.6.1.11). Catalysed by acetylornithine/N-succinyldiaminopimelate aminotransferase: argD.
5. N-Acetylornithine => L-Ornithine. N-Acetylornithine + H2O <=> Acetate + L-Ornithine (R00669, EC 3.5.1.16). Catalysed by acetylornithine deacetylase: APECO78_00575.

Pentose phosphate pathway, non-oxidative phase, fructose-6P => ribose-5P (module M00007, complete in this genome)
1. D-Fructose 6-phosphate + D-Glyceraldehyde 3-phosphate <=> D-Erythrose 4-phosphate + D-Xylulose 5-phosphate (R01067, EC 2.2.1.1). Catalysed by transketolase: APECO78_16020, APECO78_18410.
2. D-Erythrose 4-phosphate + D-Fructose 6-phosphate <=> Sedoheptulose 7-phosphate + D-Glyceraldehyde 3-phosphate. Sedoheptulose 7-phosphate + D-Glyceraldehyde 3-phosphate <=> D-Erythrose 4-phosphate + D-Fructose 6-phosphate (R08575, EC 2.2.1.2). Catalysed by transaldolase: APECO78_03495, APECO78_16015.
3. Sedoheptulose 7-phosphate + D-Glyceraldehyde 3-phosphate <=> D-Ribose 5-phosphate + D-Xylulose 5-phosphate (R01641, EC 2.2.1.1). Catalysed by transketolase: APECO78_16020, APECO78_18410.
4. D-Xylulose 5-phosphate <=> D-Ribulose 5-phosphate. D-Ribulose 5-phosphate <=> D-Xylulose 5-phosphate (R01529, EC 5.1.3.1). Catalysed by ribulose-phosphate 3-epimerase: APECO78_20720.
5. D-Ribulose 5-phosphate <=> D-Ribose 5-phosphate. D-Ribose 5-phosphate <=> D-Ribulose 5-phosphate (R01056, EC 5.3.1.6). Catalysed by ribose 5-phosphate isomerase A: APECO78_18280; ribose 5-phosphate isomerase B: APECO78_01375.

Serine biosynthesis, glycerate-3P => serine (module M00020, complete in this genome)
1. 3-Phospho-D-glycerate <=> 3-Phosphonooxypyruvate. 3-Phospho-D-glycerate + NAD+ <=> 3-Phosphonooxypyruvate + NADH + H+ (R01513, EC 1.1.1.95). Catalysed by D-3-phosphoglycerate dehydrogenase / 2-oxoglutarate reductase: APECO78_18275.
2. 3-Phosphonooxypyruvate <=> O-Phospho-L-serine. O-Phospho-L-serine + 2-Oxoglutarate <=> 3-Phosphonooxypyruvate + L-Glutamate (R04173, EC 2.6.1.52). Catalysed by phosphoserine aminotransferase: APECO78_08515.
3. O-Phospho-L-serine => L-Serine. O-Phospho-L-serine + H2O <=> L-Serine + Orthophosphate (R00582, EC 3.1.3.3). Catalysed by phosphoserine phosphatase: serB (APECO78_03390).

Phenylalanine biosynthesis, chorismate => phenylpyruvate => phenylalanine (module M00024, complete in this genome)
1. Chorismate <=> Prephenate (R01715, EC 5.4.99.5). Catalysed by chorismate mutase / prephenate dehydratase: APECO78_16715; chorismate mutase / prephenate dehydrogenase: APECO78_16720.
2. Prephenate => Phenylpyruvate. Prephenate <=> Phenylpyruvate + H2O + CO2 (R01373, EC 4.2.1.51). Catalysed by chorismate mutase / prephenate dehydratase: APECO78_16715.
3. Phenylpyruvate => L-Phenylalanine. L-Phenylalanine + 2-Oxoglutarate <=> Phenylpyruvate + L-Glutamate (R00694, EC 2.6.1.1, 2.6.1.57, 2.6.1.9). Catalysed by aspartate aminotransferase: APECO78_08625; histidinol-phosphate aminotransferase: APECO78_13840; aromatic-amino-acid transaminase: APECO78_01180.

Tyrosine biosynthesis, chorismate => HPP => tyrosine (module M00025, complete in this genome)
1. Chorismate => Prephenate. Reaction R01715 (APECO78_16715, APECO78_16720), as in step 1 of module M00024.
2. Prephenate => 3-(4-Hydroxyphenyl)pyruvate. Prephenate + NAD+ <=> 3-(4-Hydroxyphenyl)pyruvate + CO2 + NADH + H+ (R01728, EC 1.3.1.12). Catalysed by chorismate mutase / prephenate dehydrogenase: APECO78_16720.
3. 3-(4-Hydroxyphenyl)pyruvate => L-Tyrosine. L-Tyrosine + 2-Oxoglutarate <=> 3-(4-Hydroxyphenyl)pyruvate + L-Glutamate (R00734, EC 2.6.1.1, 2.6.1.57, 2.6.1.9). Catalysed by aspartate aminotransferase: APECO78_08625; histidinol-phosphate aminotransferase: APECO78_13840; aromatic-amino-acid transaminase: APECO78_01180.

Citrate cycle, first carbon oxidation, oxaloacetate => 2-oxoglutarate (module M00010, complete in this genome)
1. Oxaloacetate + Acetyl-CoA => Citrate. Citrate + CoA <=> Acetyl-CoA + H2O + Oxaloacetate (R00351, EC 2.3.3.1, 2.3.3.5). Catalysed by citrate synthase: APECO78_07125; 2-methylcitrate synthase: APECO78_05185.
2. Citrate => Isocitrate. Citrate <=> cis-Aconitate + H2O (R01325, EC 4.2.1.3). Catalysed by aconitate hydratase: APECO78_07350, APECO78_10250; aconitate hydratase 2 / 2-methylisocitrate dehydratase: APECO78_04030. Then: Isocitrate <=> cis-Aconitate + H2O (R01900, EC 4.2.1.3). Catalysed by aconitate hydratase: APECO78_07350, APECO78_10250; aconitate hydratase 2 / 2-methylisocitrate dehydratase: APECO78_04030. Alternatively: Citrate <=> Isocitrate (R01324, EC 4.2.1.3). Catalysed by aconitate hydratase: APECO78_07350, APECO78_10250; aconitate hydratase 2 / 2-methylisocitrate dehydratase: APECO78_04030.
3. Isocitrate => 2-Oxoglutarate. Isocitrate + NADP+ <=> Oxalosuccinate + NADPH + H+ (R01899, EC 1.1.1.42). Catalysed by isocitrate dehydrogenase: APECO78_09640. Then: Oxalosuccinate <=> 2-Oxoglutarate + CO2 (R00268, EC 1.1.1.42). Catalysed by isocitrate dehydrogenase: APECO78_09640. Alternatively: Isocitrate + NADP+ <=> 2-Oxoglutarate + CO2 + NADPH + H+ (R00267, EC 1.1.1.42). Catalysed by isocitrate dehydrogenase: APECO78_09640.

Proline biosynthesis, glutamate => proline (module M00015, complete in this genome)
1. L-Glutamate => L-Glutamyl 5-phosphate. ATP + L-Glutamate <=> ADP + L-Glutamyl 5-phosphate (R00239, EC 2.7.2.11). Catalysed by glutamate 5-kinase: APECO78_04640.
2. L-Glutamyl 5-phosphate => L-Glutamate 5-semialdehyde. L-Glutamate 5-semialdehyde + Orthophosphate + NADP+ <=> L-Glutamyl 5-phosphate + NADPH + H+ (R03313, EC 1.2.1.41). Catalysed by glutamate-5-semialdehyde dehydrogenase: proA (APECO78_04645).
3. L-Glutamate 5-semialdehyde => (S)-1-Pyrroline-5-carboxylate. L-Glutamate 5-semialdehyde <=> (S)-1-Pyrroline-5-carboxylate + H2O (R03314). Non-enzymatic.
4. (S)-1-Pyrroline-5-carboxylate => L-Proline. L-Proline + NADP+ <=> (S)-1-Pyrroline-5-carboxylate + NADPH + H+ (R01251, EC 1.5.1.2). Catalysed by pyrroline-5-carboxylate reductase: APECO78_05435.

Arginine biosynthesis, ornithine => arginine (module M00844, complete in this genome)
1. Carbamoyl phosphate + L-Ornithine => L-Citrulline. Carbamoyl phosphate + L-Ornithine <=> Orthophosphate + L-Citrulline (R01398, EC 2.1.3.3). Catalysed by ornithine carbamoyltransferase: APECO78_02240.
2. L-Citrulline + L-Aspartate => N-(L-Arginino)succinate. ATP + L-Citrulline + L-Aspartate <=> AMP + Diphosphate + N-(L-Arginino)succinate (R01954, EC 6.3.4.5). Catalysed by argininosuccinate synthase: APECO78_19700.
3. N-(L-Arginino)succinate => L-Arginine + Fumarate. N-(L-Arginino)succinate <=> Fumarate + L-Arginine (R01086, EC 4.3.2.1). Catalysed by argininosuccinate lyase: APECO78_00590.

Cysteine biosynthesis, serine => cysteine (module M00021, complete in this genome)
1. L-Serine => O-Acetyl-L-serine. L-Serine + Acetyl-CoA <=> O-Acetyl-L-serine + CoA (R00586, EC 2.3.1.30). Catalysed by serine O-acetyltransferase: APECO78_21880.
2. O-Acetyl-L-serine + Hydrogen sulfide => L-Cysteine. O-Acetyl-L-serine + Hydrogen sulfide <=> L-Cysteine + Acetate (R00897, EC 2.5.1.47). Catalysed by cysteine synthase: APECO78_15805.

Isoleucine biosynthesis, pyruvate => 2-oxobutanoate (module M00535, partly present)
1. Pyruvate => (R)-2-Methylmalate. Reaction R07399. No gene is listed for this step.
2. (R)-2-Methylmalate => 2-Methylmaleate. (R)-2-Methylmalate <=> 2-Methylmaleate + H2O (R03896, EC 4.2.1.35). Catalysed by 3-isopropylmalate/(R)-2-methylmalate dehydratase large subunit: APECO78_03815; 3-isopropylmalate/(R)-2-methylmalate dehydratase small subunit: APECO78_03810.
3. 2-Methylmaleate => D-erythro-3-Methylmalate. 2-Methylmaleate + H2O <=> D-erythro-3-Methylmalate (R03898, EC 4.2.1.35). Catalysed by 3-isopropylmalate/(R)-2-methylmalate dehydratase large subunit: APECO78_03815; 3-isopropylmalate/(R)-2-methylmalate dehydratase small subunit: APECO78_03810.
4. D-erythro-3-Methylmalate => 2-Oxobutanoate. 2-Oxobutanoate + CO2 + NADH + H+ <=> D-erythro-3-Methylmalate + NAD+ (R00994, EC 1.1.1.85). Catalysed by 3-isopropylmalate dehydrogenase: APECO78_03820.

Cysteine biosynthesis, methionine => cysteine (module M00609, partly present)
1. L-Methionine => S-Adenosyl-L-methionine. Orthophosphate + Diphosphate + S-Adenosyl-L-methionine <=> ATP + L-Methionine + H2O (R00177, EC 2.5.1.6). Catalysed by S-adenosylmethionine synthetase: APECO78_18445.
2. S-Adenosyl-L-methionine => S-Adenosyl-L-homocysteine. Reaction R10404. No gene is listed for this step.
3. S-Adenosyl-L-homocysteine => S-Ribosyl-L-homocysteine. S-Adenosyl-L-homocysteine + H2O <=> S-Ribosyl-L-homocysteine + Adenine (R00194, EC 3.2.2.9). Catalysed by adenosylhomocysteine nucleosidase: APECO78_04235.
4. S-Ribosyl-L-homocysteine => L-Homocysteine. S-Ribosyl-L-homocysteine <=> (S)-4,5-Dihydroxypentane-2,3-dione + L-Homocysteine (R01291, EC 4.4.1.21). Catalysed by S-ribosylhomocysteine lyase: APECO78_17020.
5. L-Homocysteine => L-Cystathionine. Reaction R10305. No gene is listed for this step.
6. L-Cystathionine => L-Cysteine. Reaction R01001. No gene is listed for this step.

Formaldehyde assimilation, ribulose monophosphate pathway (module M00345, partly present)
1. D-Ribulose 5-phosphate + Formaldehyde <=> D-arabino-Hex-3-ulose 6-phosphate. Reaction R05338. No gene is listed for this step.
2. D-arabino-Hex-3-ulose 6-phosphate <=> D-Fructose 6-phosphate. Reaction R05339. No gene is listed for this step.
3. D-Fructose 6-phosphate <=> D-Fructose 1,6-bisphosphate. ATP + D-Fructose 6-phosphate <=> ADP + D-Fructose 1,6-bisphosphate (R00756, EC 2.7.1.11). Catalysed by 6-phosphofructokinase 1: APECO78_00335; 6-phosphofructokinase 2: APECO78_12445.
4. D-Fructose 1,6-bisphosphate <=> D-Glyceraldehyde 3-phosphate. D-Fructose 1,6-bisphosphate <=> Glycerone phosphate + D-Glyceraldehyde 3-phosphate (R01068, EC 4.1.2.13). Catalysed by fructose-bisphosphate aldolase, class II: APECO78_18340; fructose-bisphosphate aldolase, class I: APECO78_14195.

Further reactions
N-Acetyl-L-citrulline => L-Citrulline. N-Acetyl-L-citrulline + H2O <=> Acetate + L-Citrulline (R09107, EC 3.5.1.16). Catalysed by acetylornithine deacetylase: APECO78_00575.
L-Threonine => 2-Oxobutanoate. L-Threonine <=> 2-Oxobutanoate + Ammonia (R00996, EC 4.3.1.19). Catalysed by threonine dehydratase: APECO78_19420, APECO78_22705.
O-Phospho-L-homoserine => L-Threonine. O-Phospho-L-homoserine + H2O <=> L-Threonine + Orthophosphate (R01466, EC 4.2.3.1). Catalysed by threonine synthase: APECO78_03475.
Prephenate => L-Arogenate. Oxaloacetate + L-Arogenate <=> L-Aspartate + Prephenate (R01731, EC 2.6.1.57). Catalysed by aromatic-amino-acid transaminase: APECO78_01180.
L-Arogenate => L-Phenylalanine. L-Arogenate <=> L-Phenylalanine + H2O + CO2 (R00691, EC 4.2.1.51). Catalysed by chorismate mutase / prephenate dehydratase: APECO78_16715.
D-Ribose 5-phosphate => 5-Phospho-alpha-D-ribose 1-diphosphate. ATP + D-Ribose 5-phosphate <=> AMP + 5-Phospho-alpha-D-ribose 1-diphosphate (R01049, EC 2.7.6.1). Catalysed by ribose-phosphate pyrophosphokinase: APECO78_09910.
3-Methyl-2-oxobutanoic acid => alpha-Isopropylmalate. alpha-Isopropylmalate + CoA <=> Acetyl-CoA + 3-Methyl-2-oxobutanoic acid + H2O (R01213, EC 2.3.3.13). Catalysed by 2-isopropylmalate synthase: APECO78_03825.
alpha-Isopropylmalate => (2R,3S)-3-Isopropylmalate. (2R,3S)-3-Isopropylmalate <=> alpha-Isopropylmalate (R10170, EC 4.2.1.33). Catalysed by 3-isopropylmalate/(R)-2-methylmalate dehydratase large subunit: APECO78_03815; 3-isopropylmalate/(R)-2-methylmalate dehydratase small subunit: APECO78_03810.
(2R,3S)-3-Isopropylmalate => 4-Methyl-2-oxopentanoate. (2R,3S)-3-Isopropylmalate + NAD+ <=> 4-Methyl-2-oxopentanoate + CO2 + NADH + H+ (R10052, EC 1.1.1.85). Catalysed by 3-isopropylmalate dehydrogenase: APECO78_03820.
L-Aspartate <=> Oxaloacetate. L-Aspartate + 2-Oxoglutarate <=> Oxaloacetate + L-Glutamate (R00355, EC 2.6.1.1). Catalysed by aspartate aminotransferase: APECO78_08625.
L-Aspartate => L-Asparagine. ATP + L-Aspartate + Ammonia <=> AMP + Diphosphate + L-Asparagine (R00483, EC 6.3.1.1). Catalysed by aspartate--ammonia ligase: APECO78_22610.
L-Aspartate => L-Asparagine. ATP + L-Aspartate + L-Glutamine + H2O <=> AMP + Diphosphate + L-Asparagine + L-Glutamate (R00578, EC 6.3.5.4). Catalysed by asparagine synthase (glutamine-hydrolysing): asnB (APECO78_06905).
L-Glutamate => L-Glutamine. ATP + L-Glutamate + Ammonia <=> ADP + Orthophosphate + L-Glutamine (R00253, EC 6.3.1.2). Catalysed by glutamine synthetase: APECO78_00090.
L-Glutamine => L-Glutamate. 2 L-Glutamate + NADP+ <=> L-Glutamine + 2-Oxoglutarate + NADPH + H+ (R00114, EC 1.4.1.13). Catalysed by glutamate synthase (NADPH) large chain: gltB (APECO78_19905); glutamate synthase (NADPH) small chain: gltD (APECO78_19910).
L-Threonine <=> Glycine. L-Threonine <=> Glycine + Acetaldehyde (R00751, EC 4.1.2.48). Catalysed by threonine aldolase: APECO78_08125.
Glycine <=> L-Serine. 5,10-Methylenetetrahydrofolate + Glycine + H2O <=> Tetrahydrofolate + L-Serine (R00945, EC 2.1.2.1). Catalysed by glycine hydroxymethyltransferase: APECO78_16485.
L-Serine => Pyruvate. L-Serine <=> Pyruvate + Ammonia (R00220, EC 4.3.1.17, 4.3.1.19). Catalysed by L-serine dehydratase: APECO78_12870, APECO78_17605, APECO78_19395; threonine dehydratase: APECO78_19420, APECO78_22705.
2-Oxoglutarate <=> L-Glutamate. L-Alanine + 2-Oxoglutarate <=> Pyruvate + L-Glutamate (R00258, EC 2.6.1.2). Catalysed by alanine-synthesizing transaminase: APECO78_15265.
(S)-1-Pyrroline-5-carboxylate => L-Proline. L-Proline + NAD+ <=> (S)-1-Pyrroline-5-carboxylate + NADH + H+ (R01248, EC 1.5.1.2). Catalysed by pyrroline-5-carboxylate reductase: APECO78_05435.
O-Phospho-L-serine => L-Cysteine. O-Phospho-L-serine + Hydrogen sulfide <=> L-Cysteine + Orthophosphate (R07274, EC 2.5.1.47). Catalysed by cysteine synthase: APECO78_15805.
O-Acetyl-L-serine => S-Sulfo-L-cysteine. O-Acetyl-L-serine + Thiosulfate <=> S-Sulfo-L-cysteine + Acetate (R03132, EC 2.5.1.144). Catalysed by S-sulfo-L-cysteine synthase (O-acetyl-L-serine-dependent): cysM (APECO78_15835).
L-Histidinol => L-Histidine. L-Histidinol + 2 NAD+ + H2O <=> L-Histidine + 2 NADH + 2 H+ (R01158, EC 1.1.1.23). Catalysed by histidinol dehydrogenase: hisD.
L-Leucine <=> 4-Methyl-2-oxopentanoate. L-Leucine + 2-Oxoglutarate <=> 4-Methyl-2-oxopentanoate + L-Glutamate (R01090, EC 2.6.1.42). Catalysed by branched-chain amino acid aminotransferase: APECO78_22695.

Modules complete in this genome
Valine/isoleucine biosynthesis, pyruvate => valine / 2-oxobutanoate => isoleucine (M00019)
Serine biosynthesis, glycerate-3P => serine (M00020)
Cysteine biosynthesis, serine => cysteine (M00021)
Shikimate pathway, phosphoenolpyruvate + erythrose-4P => chorismate (M00022)
Tryptophan biosynthesis, chorismate => tryptophan (M00023)
Phenylalanine biosynthesis, chorismate => phenylpyruvate => phenylalanine (M00024)
Tyrosine biosynthesis, chorismate => HPP => tyrosine (M00025)
Histidine biosynthesis, PRPP => histidine (M00026)
Ornithine biosynthesis, glutamate => ornithine (M00028)
Citrate cycle, first carbon oxidation, oxaloacetate => 2-oxoglutarate (M00010)
Glycolysis, core module involving three-carbon compounds (M00002)
PRPP biosynthesis, ribose-5P => PRPP (M00005)
Pentose phosphate pathway, non-oxidative phase, fructose-6P => ribose-5P (M00007)
Proline biosynthesis, glutamate => proline (M00015)
Lysine biosynthesis, succinyl-DAP pathway, aspartate => lysine (M00016)
Methionine biosynthesis, aspartate => homoserine => methionine (M00017)
Threonine biosynthesis, aspartate => homoserine => threonine (M00018)
Isoleucine biosynthesis, threonine => 2-oxobutanoate => isoleucine (M00570)
Leucine biosynthesis, 2-oxoisovalerate => 2-oxoisocaproate (M00432)
Arginine biosynthesis, ornithine => arginine (M00844)
